workspaceFinalTests12thSep (franciscozorrilla/Chalmers-iGEM2018): Aminoacyl-tRNA biosynthesis
Organism: an organism or community that the file does not name
21 reactions and 39 genes.

reaction | equation | compartment | EC | gene rule | PMID
HMR_5130 | ATP + tRNA(tyr) + tyrosine => AMP + L-tyrosyl-tRNA(tyr) + PPi | system | 6.1.1.1 | YARS or YARS2 | -
HMR_5131 | alanine + ATP + tRNA(ala) => AMP + L-alanyl-tRNA(ala) + PPi | system | 6.1.1.7 | AARS or AARS2 | -
HMR_5132 | arginine + ATP + tRNA(arg) => AMP + L-arginyl-tRNA(arg) + PPi | system | 6.1.1.19 | RARS or RARS2 | -
HMR_5133 | asparagine + ATP + tRNA(asn) => AMP + L-asparaginyl-tRNA(asn) + PPi | system | 6.1.1.22 | NARS or NARS2 | -
HMR_5134 | aspartate + ATP + tRNA(asp) => AMP + L-aspartyl-tRNA(asp) + PPi | system | 6.1.1.12 | DARS or DARS2 | -
HMR_5135 | ATP + cysteine + tRNA(cys) => AMP + L-cysteinyl-tRNA(cys) + PPi | system | 6.1.1.16 | CARS or CARS2 | -
HMR_5136 | ATP + glutamine + tRNA(gln) => AMP + L-glutaminyl-tRNA(gln) + PPi | system | 6.1.1.18 | QARS | -
HMR_5137 | ATP + glutamate + tRNA(glu) => AMP + L-glutamyl-tRNA(glu) + PPi | system | 6.1.1.17 | EARS2 or EPRS | -
HMR_5138 | ATP + glycine + tRNA(gly) => AMP + glycyl-tRNA(gly) + PPi | system | 6.1.1.14 | GARS | -
HMR_5139 | ATP + histidine + tRNA(his) => AMP + L-histidyl-tRNA(his) + PPi | system | 6.1.1.21 | HARS2 or HARS | -
HMR_5140 | ATP + isoleucine + tRNA(ile) => AMP + L-isoleucyl-tRNA(ile) + PPi | system | 6.1.1.5 | IARS2 or IARS | -
HMR_5141 | ATP + leucine + tRNA(leu) => AMP + L-leucyl-tRNA(leu) + PPi | system | 6.1.1.4 | LARS2 or LARS | -
HMR_5142 | ATP + lysine + tRNA(lys) => AMP + L-lysyl-tRNA(lys) + PPi | system | 6.1.1.6 | KARS | -
HMR_5143 | ATP + methionine + tRNA(met) => AMP + L-methionyl-tRNA(met) + PPi | system | 6.1.1.10 | MARS or MARS2 | -
HMR_5144 | 10-formyl-THF + L-methionyl-tRNA(met) => N-formylmethionyl-tRNA + THF | system | 2.1.2.9 | MTFMT | -
HMR_5145 | ATP + phenylalanine + tRNA(phe) => AMP + L-phenylalanyl-tRNA(phe) + PPi | system | 6.1.1.20 | FARSB or FARS2 or FARSA | -
HMR_5146 | ATP + proline + tRNA(pro) => AMP + L-prolyl-tRNA(pro) + PPi | system | 6.1.1.15 | EPRS or PARS2 | -
HMR_5147 | ATP + serine + tRNA(ser) => AMP + L-seryl-tRNA(ser) + PPi | system | 6.1.1.11 | SARS or SARS2 | -
HMR_5148 | ATP + threonine + tRNA(thr) => AMP + L-threonyl-tRNA(thr) + PPi | system | 6.1.1.3 | TARS or TARS2 or TARSL2 | -
HMR_5149 | ATP + tRNA(trp) + tryptophan => AMP + L-tryptophanyl-tRNA(trp) + PPi | system | 6.1.1.2 | WARS2 or WARS | -
HMR_5150 | ATP + tRNA(val) + valine => AMP + L-valyl-tRNA(val) + PPi | system | 6.1.1.9 | VARS2 or VARS | -